Cardiolipin Biosynthesis CL(i-13:0/17:0/a-17:0/a-21:0) (SMP0302957)

Organism: Mus musculus
Category: Metabolite Pathway / Metabolic

Summary:
Cardiolipin (CL) is an important component of the inner mitochondrial membrane where it constitutes about 20% of the total lipid composition. It is essential for the optimal function of numerous enzymes that are involved in mitochondrial energy metabolism (Wikipedia). Cardiolipin biosynthesis occurs mainly in the mitochondria, but there also exists an alternative synthesis route for CDP-diacylglycerol that takes place in the endoplasmic reticulum. This second route may supplement this pathway. All membrane-localized enzymes are coloured dark green in the image. First, dihydroxyacetone phosphate (or glycerone phosphate) from glycolysis is used by the cytosolic enzyme glycerol-3-phosphate dehydrogenase [NAD(+)] to synthesize sn-glycerol 3-phosphate. Second, the mitochondrial outer membrane enzyme glycerol-3-phosphate acyltransferase esterifies an acyl-group to the sn-1 position of sn-glycerol 3-phosphate to form 1-acyl-sn-glycerol 3-phosphate (lysophosphatidic acid or LPA). Third, the enzyme 1-acyl-sn-glycerol-3-phosphate acyltransferase converts LPA into phosphatidic acid (PA or 1,2-diacyl-sn-glycerol 3-phosphate) by esterifying an acyl-group to the sn-2 position of the glycerol backbone. PA is then transferred to the inner mitochondrial membrane to continue cardiolipin synthesis. Fourth, magnesium-dependent phosphatidate cytidylyltransferase catalyzes the conversion of PA into CDP-diacylglycerol. Fifth, CDP-diacylglycerol--glycerol-3-phosphate 3-phosphatidyltransferase synthesizes phosphatidylglycerophosphate (PGP). Sixth, phosphatidylglycerophosphatase and protein-tyrosine phosphatase dephosphorylates PGP to form phosphatidylglycerol (PG). Last, cardiolipin synthase catalyzes the synthesis of cardiolipin by transferring a phosphatidyl group from a second CDP-diacylglycerol to PG. It requires a divalent metal cation cofactor.

References:
PMID 3027100, PMID 3755721, PMID 3015943, PMID 1721057, PMID 16682971, PMID 16141072